One subsystem of SRR9222138.asm1 (Gibbons-Lab/2021_microbiome_course_data), a genome-scale metabolic model of an organism or community that the file does not name: 6 reactions and 5 genes.
The model file names no subsystems; reactions are grouped by the subsystem or pathway that their identifiers have in BiGG, VMH, KEGG or MetaCyc, so a group may be only a fragment of its pathway.

reaction | equation | compartment | EC | gene rule | PMID
Acetolactate synthase | H+ + Pyruvate + Thiamine diphosphate => CO2 + Hydroxy ethyl Thiamin diphosphate | cytosol | 2.2.1.6 | k141_20_4 | -
Isocitrate:NADP+ oxidoreductase (decarboxylating) | Isocitrate + NADP+ <=> H+ + NADPH + Oxalosuccinate | cytosol | - | k141_101_114 | -
Oxalosuccinate carboxy-lyase (2-oxoglutarate-forming) | H+ + Oxalosuccinate => 2-Oxoglutarate + CO2 | cytosol | - | k141_101_114 | -
Phosphofructokinase (s7p) | ATP + Sedoheptulose 7-phosphate => ADP + Sedoheptulose 1,7-bisphosphate + H+ | cytosol | - | k141_105_104 | -
Pyruvate:menaquinone oxidoreductase | H2O + Menaquinone 7 + Pyruvate => Acetate + CO2 + Menaquinol 7 | cytosol | - | k141_101_34 | -
Succinate dehydrogenase dehydrogenase (menaquinone 8 as acceptor) | FAD + 2 H+ + Menaquinone 7 + Succinate => FADH2 + Fumarate + Menaquinol 7 | cytosol | - | k141_41_61 | -

Subsystem: Energy Production and Conversion